lane121s003963_shovill (franciscozorrilla/soil_auxo): Fatty acid synthesis
Organism: an organism or community that the file does not name
4 reactions and 9 genes.
The model file names no subsystems; reactions are grouped by the subsystem or pathway that their identifiers have in BiGG, VMH, KEGG or MetaCyc, so a group may be only a fragment of its pathway.

1. Fatty acid biosynthesis (n-C14:1)
   Dodecanoyl-ACP (n-C12:0ACP) + 2 H+ + Malonyl-[acyl-carrier protein] + NADPH → Acyl carrier protein + CO2 + H2O + NADP+ + Cis-tetradec-7-enoyl-[acyl-carrier protein] (n-C14:1)  (cytosol)
   Genes: contig00002_556 or contig00010_101

2. B-ketoacyl synthetase (octadecanoate), EC 2.3.1.41
   Acetyl-CoA + 23 H+ + 8 Malonyl CoA + 16 NADPH → 8 CO2 + 9 CoA + 7 H2O + 16 NADP+ + Octadecanoate (n-C18:0)  (cytosol)
   Genes: (contig00001_1288 and contig00001_1289 and contig00001_1290 and contig00001_1292) or (contig00001_1289 and contig00001_1290 and contig00001_1292 and contig00009_2 and contig00010_21 and contig00012_105)

3. B-ketoacyl synthetase (n-C18:1)
   Acetyl-CoA + 22 H+ + 8 Malonyl CoA + 15 NADPH → 8 CO2 + 9 CoA + 7 H2O + 15 NADP+ + Octadecenoate (n-C18:1)  (cytosol)
   Genes: (contig00001_1288 and contig00001_1289 and contig00001_1290 and contig00001_1292) or (contig00001_1289 and contig00001_1290 and contig00001_1292 and contig00009_2 and contig00010_21 and contig00012_105)

4. B-ketoacyl synthetase (n-C16:1)
   Acetyl-CoA + 19 H+ + 7 Malonyl CoA + 13 NADPH → 7 CO2 + 8 CoA + 6 H2O + Hexadecenoate (n-C16:1) + 13 NADP+  (cytosol)
   Genes: (contig00001_1288 and contig00001_1289 and contig00001_1290 and contig00001_1292) or (contig00001_1289 and contig00001_1290 and contig00001_1292 and contig00009_2 and contig00010_21 and contig00012_105)

Genes: contig00002_556, contig00010_101, contig00001_1288, contig00001_1289, contig00001_1290, contig00001_1292, contig00009_2, contig00010_21, contig00012_105